L-ornithine biosynthesis II in an organism or community that the file does not name
Subsystem of Generated by homology with MetaCyc database (JunGeng/Microbiota-D3), a genome-scale metabolic model of an organism or community that the file does not name. It holds 3 reactions and 4 genes.

1. ornithine aminotransferase;ornithine delta-transaminase;ornithine delta-aminotransferase;ornithine-delta-aminotransferase (ORNITHINE-GLU-AMINOTRANSFERASE-RXN), EC 2.6.1.13
   2-oxoglutarate + L-ornithine <=> L-glutamate + L-glutamate-5-semialdehyde  (system)
   Genes: WP_012741023.1 or WP_012742453.1

2. glutamate 5-kinase;gamma-glutamyl kinase (GLUTKIN-RXN), EC 2.7.2.11
   ATP + L-glutamate => ADP + gamma-L-glutamyl 5-phosphate  (system)
   Genes: WP_012742490.1

3. glutamate-5-semialdehyde dehydrogenase;gamma-glutamyl phosphate reductase (GLUTSEMIALDEHYDROG-RXN), EC 1.2.1.41
   gamma-L-glutamyl 5-phosphate + NADPH + H+ => L-glutamate-5-semialdehyde + NADP+ + phosphate  (system)
   Genes: WP_012742493.1

Genes: WP_012742493.1, WP_012742490.1, WP_012741023.1, WP_012742453.1